One subsystem of JX_bin_19_pep (JianfengLiu1/Biohydrogen_GEMs_iMeta), a genome-scale metabolic model of an organism or community that the file does not name: 8 reactions and 2 genes.
The model file names no subsystems; reactions are grouped by the subsystem or pathway that their identifiers have in BiGG, VMH, KEGG or MetaCyc, so a group may be only a fragment of its pathway.

reaction | equation | compartment | EC | gene rule | PMID
ASLP | L-Aspartate + CO2 + Ammonium ⇌ N-Carbamoyl-L-aspartate + H2O + 2 H+ | cytosol | - | - | -
Phosphoribosylpyrophosphate synthetase | ATP + Alpha-D-Ribose 5-phosphate ⇌ AMP + H+ + 5-Phospho-alpha-D-ribose 1-diphosphate | cytosol | 2.7.6.1 | JX_bin_19_GM000566 | -
ATP phosphoribosyltransferase | ATP + 5-Phospho-alpha-D-ribose 1-diphosphate → 1-(5-Phosphoribosyl)-ATP + Diphosphate | cytosol | 2.4.2.17 | - | -
1-(5-phosphoribosyl)-5-[(5-phosphoribosylamino)methylideneamino)imidazole-4-carboxamide isomerase | 1-(5-Phosphoribosyl)-5-[(5-phosphoribosylamino)methylideneamino]imidazole-4-carboxamide ⇌ 5-[(5-phospho-1-deoxyribulos-1-ylamino)methylideneamino]-1-(5-phosphoribosyl)imidazole-4-carboxamide | cytosol | 5.3.1.16 | - | -
Imidazole-glycerol-3-phosphate synthase | 5-[(5-phospho-1-deoxyribulos-1-ylamino)methylideneamino]-1-(5-phosphoribosyl)imidazole-4-carboxamide + L-Glutamine → D-erythro-1-(Imidazol-4-yl)glycerol 3-phosphate + 5-Amino-1-(5-Phospho-D-ribosyl)imidazole-4-carboxamide + L-Glutamate + H+ | cytosol | 2.4.2.-, 4.1.3.-, 4.3.2. | - | -
Histidinol-phosphate transaminase | L-Glutamate + 3-(Imidazol-4-yl)-2-oxopropyl phosphate → 2-Oxoglutarate + L-Histidinol phosphate | cytosol | 2.6.1.9 | JX_bin_19_GM000740 | -
Histidinol-phosphatase, cytosol | H2O + H+ + L-Histidinol phosphate → L-Histidinol + Phosphate | cytosol | 3.1.3.15 | - | -
Histidinol dehydrogenase | L-Histidinol + H2O + 2 NAD+ → 3 H+ + L-Histidine + 2 NADH | cytosol | 1.1.1.23 | - | -

Genes: JX_bin_19_GM000740, JX_bin_19_GM000566

Subsystem: Histidine metabolism